Cardiolipin Biosynthesis CL(i-13:0/a-21:0/a-25:0/i-12:0) (SMP0056330, PW057248)

Organism: Homo sapiens
Category: Disease

Summary
Cardiolipin (CL) is an important component of the inner mitochondrial membrane where it constitutes about 20% of the total lipid composition. It is essential for the optimal function of numerous enzymes that are involved in mitochondrial energy metabolism. (Wikipedia) Cardiolipin biosynthesis occurs mainly in the mitochondria, but there also exists an alternative synthesis route for CDP-diacylglycerol that takes place in the endoplasmic reticulum. This second route may supplement this pathway. All membrane-localized enzymes are coloured dark green in the image. First, dihydroxyacetone phosphate (or glycerone phosphate) from glycolysis is used by the cytosolic enzyme glycerol-3-phosphate dehydrogenase [NAD(+)] to synthesize sn-glycerol 3-phosphate. Second, the mitochondrial outer membrane enzyme glycerol-3-phosphate acyltransferase esterifies an acyl-group to the sn-1 position of sn-glycerol 3-phosphate to form 1-acyl-sn-glycerol 3-phosphate (lysophosphatidic acid or LPA). Third, the enzyme 1-acyl-sn-glycerol-3-phosphate acyltransferase converts LPA into phosphatidic acid (PA or 1,2-diacyl-sn-glycerol 3-phosphate) by esterifying an acyl-group to the sn-2 position of the glycerol backbone. PA is then transferred to the inner mitochondrial membrane to continue cardiolipin synthesis. Fourth, magnesium-dependent phosphatidate cytidylyltransferase catalyzes the conversion of PA into CDP-diacylglycerol. Fifth, CDP-diacylglycerol--glycerol-3-phosphate 3-phosphatidyltransferase synthesizes phosphatidylglycerophosphate (PGP). Sixth, phosphatidylglycerophosphatase and protein-tyrosine phosphatase dephosphorylates PGP to form phosphatidylglycerol (PG). Last, cardiolipin synthase catalyzes the synthesis of cardiolipin by transferring a phosphatidyl group from a second CDP-diacylglycerol to PG. It requires a divalent metal cation cofactor. Newly synthesized cardiolipins undergo remodeling, a process carried out by the enzyme tafazzin. A mutated tafazzin gene disrupts this post-synthetic remodeling and causes Barth syndrome (BTHS), an X-linked human disease (PMID: 16973164). BTHS patients seem to lack acyl specificity and consequently, many potential cardiolipin species can exist (PMID: 16226238).

Reactions
1. NADH + Dihydroxyacetone phosphate + Hydrogen Ion => NAD + Glycerol 3-phosphate; catalyst: Glycerol-3-phosphate dehydrogenase [NAD(+)], cytoplasmic (GPD1)
2. Isotridecanoyl-CoA + Glycerol 3-phosphate => Coenzyme A + LPA(i-13:0/0:0); catalyst: Glycerol-3-phosphate acyltransferase 1, mitochondrial (GPAM)
3. LPA(i-13:0/0:0) + Anteisoheneicosanoyl-CoA => Coenzyme A + PA(i-13:0/a-21:0); catalyst: 1-acyl-sn-glycerol-3-phosphate acyltransferase epsilon (AGPAT5)
4. Cytidine triphosphate + PA(i-13:0/a-21:0) => Pyrophosphate + CDP-DG(i-13:0/a-21:0); catalyst: Phosphatidate cytidylyltransferase 2 (CDS2); EC 2.7.7.41
5. CDP-DG(i-13:0/a-21:0) + Glycerol 3-phosphate => Cytidine monophosphate + PGP(i-13:0/a-21:0); catalyst: CDP-diacylglycerol--glycerol-3-phosphate 3-phosphatidyltransferase, mitochondrial (PGS1); EC 2.7.8.5
6. PGP(i-13:0/a-21:0) + Water => PG(i-13:0/a-21:0) + Phosphate; catalyst: Phosphatidylglycerophosphatase and protein-tyrosine phosphatase 1 (PTPMT1)
7. CDP-DG(a-25:0/i-12:0) + PG(i-13:0/a-21:0) => Cytidine monophosphate + CL(i-13:0/a-21:0/a-25:0/i-12:0); catalyst: Cardiolipin synthase (CRLS1)

Linked pathways
Glycolysis via Dihydroxyacetone phosphate

Proteins
Phosphatidate cytidylyltransferase 2 (CDS2, O95674); Cardiolipin synthase (CRLS1, Q9UJA2); CDP-diacylglycerol--glycerol-3-phosphate 3-phosphatidyltransferase, mitochondrial (PGS1, Q32NB8); Glycerol-3-phosphate acyltransferase 1, mitochondrial (GPAM, Q9HCL2); Glycerol-3-phosphate dehydrogenase [NAD(+)], cytoplasmic (GPD1, P21695); Phosphatidylglycerophosphatase and protein-tyrosine phosphatase 1 (PTPMT1, Q8WUK0); 1-acyl-sn-glycerol-3-phosphate acyltransferase epsilon (AGPAT5, Q9NUQ2)

Metabolites
Anteisoheneicosanoyl-CoA; CDP-DG(a-25:0/i-12:0); CDP-DG(i-13:0/a-21:0); CL(i-13:0/a-21:0/a-25:0/i-12:0); Coenzyme A; Cytidine monophosphate; Cytidine triphosphate; Dihydroxyacetone phosphate; Glycerol 3-phosphate; Hydrogen Ion; Isotridecanoyl-CoA; LPA(i-13:0/0:0); NAD; NADH; PA(i-13:0/a-21:0); PG(i-13:0/a-21:0); PGP(i-13:0/a-21:0); Phosphate; Pyrophosphate; Water

References
PMID 16678169, PMID 21173190, PMID 22409430, PMID 18238778, PMID 16460752, PMID 24549054, PMID 7772607, PMID 14702039, PMID 17974005